alaninedegradationII(toD-lactate), alaninebiosynthesisII in an organism or community that the file does not name
Subsystem of PlantCoreMetabolism v1.3.0 (Toepfer-Lab/Anatomical_Constraints_C4), a genome-scale metabolic model of an organism or community that the file does not name. It holds 3 reactions.

- 2-KETOGLUTARATE + L-ALPHA-ALANINE <=> Pyruvate + L-Glutamate in the mitochondrion. ALANINE-AMINOTRANSFERASE-RXN:Alanine aminotransferase (EC 2.6.1.2), no gene assigned.
- L-ALPHA-ALANINE + 2-KETOGLUTARATE <=> L-Glutamate + Pyruvate in the peroxisome. ALANINE-AMINOTRANSFERASE-RXN:Alanine aminotransferase (EC 2.6.1.2), no gene assigned.
- 2-KETOGLUTARATE + L-ALPHA-ALANINE <=> L-Glutamate + Pyruvate in the cytoplasm. ALANINE-AMINOTRANSFERASE-RXN:Alanine aminotransferase (EC 2.6.1.2), no gene assigned.